1496.32583.PATRIC.KEGGprot.bhi (csbl/cdifficile_diet_interactions): Glucosinolate biosynthesis
Organism: an organism or community that the file does not name
6 reactions and 1 gene.
The model file names no subsystems; reactions are grouped by the subsystem or pathway that their identifiers have in BiGG, VMH, KEGG or MetaCyc, so a group may be only a fragment of its pathway.
Gene identifiers with a prefix, such as cdf:CD630_09900, appear to be sequence matches in KEGG and can belong to other species.

- 2-(2'-Methylthio)ethylmalate <-> 3-(2'-Methylthio)ethylmalate in the cytosol. 2-(2'-methylthio)ethylmalate hydroxymutase (EC 5.4.4.-), encoded by cdf:CD630_09900.
- 2-(7'-Methylthio)heptylmalate <-> 3-(7'-Methylthio)heptylmalate in the cytosol. 2-(3'-methylthio)heptylmalate hydroxymutase (EC 5.4.4.-), encoded by cdf:CD630_09900.
- 2-(4'-Methylthio)butylmalate <-> 3-(4'-Methylthio)butylmalate in the cytosol. 2-(3'-methylthio)butylmalate hydroxymutase (EC 5.4.4.-), encoded by cdf:CD630_09900.
- 2-(5'-Methylthio)pentylmalate <-> 3-(5'-Methylthio)pentylmalate in the cytosol. 2-(3'-methylthio)pentylmalate hydroxymutase (EC 5.4.4.-), encoded by cdf:CD630_09900.
- 2-(6'-Methylthio)hexylmalate <-> 3-(6'-Methylthio)hexylmalate in the cytosol. 2-(3'-methylthio)hexylmalate hydroxymutase (EC 5.4.4.-), encoded by cdf:CD630_09900.
- 2-(3'-Methylthio)propylmalate <-> 3-(3'-Methylthio)propylmalate in the cytosol. 2-(3'-methylthio)propylmalate hydroxymutase (EC 5.4.4.-), encoded by cdf:CD630_09900.